Lactobacillus casei strain BM-LC14617 (Tjmoutinho/Lactobacillus), a genome-scale metabolic model of Lacticaseibacillus casei: subsystems with one or two reactions
The model file names no subsystems; reactions are grouped by the subsystem or pathway that their identifiers have in BiGG, VMH, KEGG or MetaCyc, so a group may be only a fragment of its pathway.

Biosynthesis of siderophore group nonribosomal peptides
1. Isochorismate pyruvate-hydrolase, EC 3.3.2.1
   H2O + Isochorismate → Pyruvate + 2,3-Dihydroxy-2,3-dihydrobenzoate  (cytosol)
   Genes: 1582__SBML_DOT1SBML_DOT__peg_._1081

Limonene and pinene degradation
1. trans-2-Methyl-5-isopropylhexa-2,5-dienal dehydrogenase, EC 1.2.1.-
   H2O + NAD + trans-2-Methyl-5-isopropylhexa-2,5-dienal ⇌ NADH + 2 H+ + trans-2-Methyl-5-isopropylhexa-2,5-dienoic acid  (cytosol)
   Genes: 1582__SBML_DOT1SBML_DOT__peg_._354
2. cis-2-Methyl-5-isopropylhexa-2,5-dienal dehydrogenase, EC 1.2.1.-
   H2O + NAD + cis-2-Methyl-5-isopropylhexa-2,5-dienal ⇌ NADH + 2 H+ + cis-2-Methyl-5-isopropylhexa-2,5-dienoic acid  (cytosol)
   Genes: 1582__SBML_DOT1SBML_DOT__peg_._354

S-adenosyl-L-methionine cycle I
1. S-ribosylhomocysteine lyase, EC 4.4.1.21
   S-Ribosylhomocysteine → Homocysteine + 4-5-dihydroxy-2-3-pentanedione  (cytosol)
   Genes: 1582__SBML_DOT1SBML_DOT__peg_._1146

superpathway of purines degradation in plants
1. Guanosine aminohydrolase, EC 3.5.4.15
   H2O + H+ + Guanosine ⇌ NH3 + Xanthosine  (cytosol)
   Genes: 1582__SBML_DOT1SBML_DOT__peg_._458

glycerol-3-phosphate to cytochrome bo oxidase electron transfer
1. sn-glycerol 3-phosphate:ubiquinone-8 oxidoreductase, EC 1.1.5.3, 1.1.99.5
   Glycerol-3-phosphate + Ubiquinone-8 → Glycerone-phosphate + Ubiquinol-8  (cytosol)
   Genes: 1582__SBML_DOT1SBML_DOT__peg_._2427
2. anaerobic glycerol-3-phosphate dehydrogenase, EC 1.1.5.3, 1.1.99.5
   Glycerol-3-phosphate + 2-Demethylmenaquinone 8 → Glycerone-phosphate + 2-Demethylmenaquinol 8  (cytosol)
   Genes: 1582__SBML_DOT1SBML_DOT__peg_._2427

superpathway of (Kdo)2-lipid A biosynthesis
1. D-arabinose-5-phosphate aldose-ketose-isomerase, EC 5.3.1.13
   D-Arabinose5-phosphate ⇌ D-Ribulose5-phosphate  (cytosol)
   Genes: 1582__SBML_DOT1SBML_DOT__peg_._1331

(aminomethyl)phosphonate degradation
1. diphosphate phosphohydrolase, EC 3.6.1.1
   H2O + PPi → 2 Phosphate + H+  (cytosol)
   Genes: 1582__SBML_DOT1SBML_DOT__peg_._473 or 1582__SBML_DOT1SBML_DOT__peg_._1483

Phosphonate and phosphinate metabolism
1. CTP:ethanolamine-phosphate cytidylyltransferase, EC 2.7.7.14
   CTP + Ciliatine ⇌ PPi + H+ + CMPciliatine  (cytosol)
   Genes: 1582__SBML_DOT1SBML_DOT__peg_._87

2-deoxy-D-glucose 6-phosphate degradation
1. 2-deoxy-D-gluconate 3-dehydrogenase, EC 1.1.1.125
   NAD + 2-Deoxy-D-gluconate ⇌ NADH + H+ + 3-Dehydro-2-deoxy-D-gluconate  (cytosol)
   Genes: 1582__SBML_DOT1SBML_DOT__peg_._1330

pyruvate fermentation to opines
1. N-(D-1-carboxyethyl)-beta-alanine:NAD+ oxidoreductase (beta-alanine-forming), EC 1.5.1.26
   H2O + NAD + beta-Alanopine ⇌ NADH + Pyruvate + H+ + beta-Alanine  (cytosol)
   Genes: 1582__SBML_DOT1SBML_DOT__peg_._2772

Phenylalanine metabolism
1. acetaldehyde:NAD+ oxidoreductase (CoA-acetylating), EC 1.2.1.10
   NAD + CoA + Acetaldehyde ⇌ NADH + Acetyl-CoA + H+  (cytosol)
   Genes: 1582__SBML_DOT1SBML_DOT__peg_._1312
2. L-Phenylalanine:2-oxoglutarate aminotransferase, EC 2.6.1.1, 2.6.1.5, 2.6.1.57
   2-Oxoglutarate + L-Phenylalanine ⇌ L-Glutamate + Phenylpyruvate  (cytosol)
   Genes: (1582__SBML_DOT1SBML_DOT__peg_._1416 or 1582__SBML_DOT1SBML_DOT__peg_._605) or (1582__SBML_DOT1SBML_DOT__peg_._449 or 1582__SBML_DOT1SBML_DOT__peg_._460)

Fatty Acid Degradation
1. Acetyl-CoA:acetyl-CoA C-acetyltransferase, EC 2.3.1.9
   2 Acetyl-CoA ⇌ CoA + Acetoacetyl-CoA  (cytosol)
   Genes: 1582__SBML_DOT1SBML_DOT__peg_._187 or 1582__SBML_DOT1SBML_DOT__peg_._187
2. primary_alcohol:NAD+ oxidoreductase, EC 1.1.1.1, 1.1.1.71
   NAD + 1-Alcohol ⇌ NADH + H+ + RCHO  (cytosol)
   Genes: 1582__SBML_DOT1SBML_DOT__peg_._1312 or 1582__SBML_DOT1SBML_DOT__peg_._1840

Steroid biosynthesis
1. rxn07312, EC 2.1.1.41
   S-Adenosyl-L-methionine + Cycloartenol ⇌ S-Adenosyl-homocysteine + H+ + 24-Methylenecycloartanol  (cytosol)
   Genes: 1582__SBML_DOT1SBML_DOT__peg_._2773
2. S-Adenosyl-L-methionine:zymosterol C-methyltransferase, EC 2.1.1.41
   S-Adenosyl-L-methionine + Zymosterol ⇌ S-Adenosyl-homocysteine + H+ + Fecosterol  (cytosol)
   Genes: 1582__SBML_DOT1SBML_DOT__peg_._2773

fructan biosynthesis
1. sucrose:sucrose 1'-beta-D-fructosyltransferase, EC 2.4.1.99
   2 Sucrose ⇌ D-Glucose + 1F-beta-D-Fructosylsucrose  (cytosol)
   Genes: 1582__SBML_DOT1SBML_DOT__peg_._1069 or 1582__SBML_DOT1SBML_DOT__peg_._206

glycerol degradation I
1. glycerol transport in/out via diffusion reversible
   Glycerol [cytosol] ⇌ Glycerol [extracellular]
   Genes: 1582__SBML_DOT1SBML_DOT__peg_._1283 or 1582__SBML_DOT1SBML_DOT__peg_._2426

citrate lyase activation
1. ATP:3'-dephospho-CoA 5-triphosphoribosyltransferase, EC 2.4.2.52, 2.7.8.25
   ATP + Dephospho-CoA ⇌ Adenine + 2'-(5''-triphosphoribosyl)-3'-dephospho-CoA  (cytosol)
   Genes: 1582__SBML_DOT1SBML_DOT__peg_._2369

Clavulanic acid biosynthesis
1. rxn03762, EC 2.5.1.66
   L-Arginine + Glyceraldehyde3-phosphate ⇌ Phosphate + H+ + L-N2-(2-Carboxyethyl)arginine  (cytosol)
   Genes: 1582__SBML_DOT1SBML_DOT__peg_._1397

Synthesis and degradation of ketone bodies
1. acetyl-CoA:acetoacetyl-CoA C-acetyltransferase (thioester-hydrolysing, carboxymethyl-forming), EC 2.3.3.10, 4.1.3.5
   H2O + Acetyl-CoA + Acetoacetyl-CoA → CoA + H+ + HMG-CoA  (cytosol)
   Genes: 1582__SBML_DOT1SBML_DOT__peg_._185

Arachidonic acid metabolism
1. Glutathione: 15-HPETE oxidoreductase, EC 1.11.1.9
   2 GSH + 15(S)-HPETE ⇌ H2O + Oxidized glutathione + 15(S)-HETE  (cytosol)
   Genes: 1582__SBML_DOT1SBML_DOT__peg_._2559
2. Glutathione: 5-HPETE oxidoreductase, EC 1.11.1.9
   2 GSH + 5(S)-HPETE ⇌ H2O + Oxidized glutathione + 5-HETE  (cytosol)
   Genes: 1582__SBML_DOT1SBML_DOT__peg_._2559

Ether lipid metabolism
1. rxn07261, EC 2.7.8.1
   CMP + 2 H+ + Plasmenylethanolamine ⇌ CDPethanolamine + 1-Alkenyl-2-acylglycerol  (cytosol)
   Genes: 1582__SBML_DOT1SBML_DOT__peg_._1036
2. CDPethanolamine:1-alkyl-2-acylglycerol ethanolaminephosphotransferase, EC 2.7.8.1
   CDPethanolamine + 1-Alkyl-2-acylglycerol ⇌ CMP + 2 H+ + 1-Alkyl-2-acylglycerophosphoethanolamine  (cytosol)
   Genes: 1582__SBML_DOT1SBML_DOT__peg_._1036

Lipoic acid metabolism
1. ATP:lipoate adenylyltransferase, EC 2.7.7.63
   ATP + Lipoate ⇌ PPi + Lipoyl-AMP  (cytosol)
   Genes: 1582__SBML_DOT1SBML_DOT__peg_._2506

succinoglycan biosynthesis
1. UDP galactose:undecaprenyl-phosphate galactose phosphotransferase, EC 2.7.8.6
   UDP-galactose + Undecaprenylphosphate ⇌ UMP + alpha-D-Galactosyl-diphosphoundecaprenol  (cytosol)
   Genes: 1582__SBML_DOT1SBML_DOT__peg_._1887 or 1582__SBML_DOT1SBML_DOT__peg_._641

Selenocompound metabolism
1. selenophosphate:L-seryl-tRNASec selenium transferase, EC 2.9.1.1
   H+ + Selenophosphate + L-Seryl-tRNA(Sec) ⇌ Phosphate + L-Selenocysteinyl-tRNA(Sec)  (cytosol)
   Genes: 1582__SBML_DOT1SBML_DOT__peg_._301 or 1582__SBML_DOT1SBML_DOT__peg_._93

superoxide radicals degradation
1. Superoxide:superoxide oxidoreductase, EC 1.15.1.1
   2 H+ + 2 O2- → O2 + H2O2  (cytosol)
   Genes: 1582__SBML_DOT1SBML_DOT__peg_._3103

Polycyclic aromatic hydrocarbon degradation
1. rxn03921, EC 1.2.1.-
   H2O + NAD + 1-Hydroxy-2-naphthaldehyde ⇌ NADH + 2 H+ + 1-Hydroxy-2-naphthoate  (cytosol)
   Genes: 1582__SBML_DOT1SBML_DOT__peg_._354
2. 2-formylbenzoate:NAD+ oxidoreductase, EC 1.2.1.78
   H2O + NAD + o-Formylbenzoic acid ⇌ NADH + 2 H+ + Phthalate  (cytosol)
   Genes: 1582__SBML_DOT1SBML_DOT__peg_._354

Lysine degradation
1. 6-Amino-2-oxohexanoate cyclation
   2-Oxo-6-aminocaproate → H2O + H+ + delta1-Piperideine-2-carboxylate  (cytosol)
2. N2-(D-1-carboxylethyl)-L-lysine:NADP+ oxidoreductase (L-lysine-forming), EC 1.5.1.16
   H2O + NADP + Lysopine ⇌ NADPH + Pyruvate + L-Lysine + H+  (cytosol)
   Genes: 1582__SBML_DOT1SBML_DOT__peg_._529

Flavone and flavonol biosynthesis
1. S-Adenosyl-L-methionine:5,7,4'-trihydroxyflavone 4'-O-methyltransferase, EC 2.1.1.75
   S-Adenosyl-L-methionine + Apigenin ⇌ S-Adenosyl-homocysteine + H+ + Acacetin  (cytosol)
   Genes: 1582__SBML_DOT1SBML_DOT__peg_._689

rubber biosynthesis
1. Farnesyl diphosphate:Isopentenyl diphosphate farnesyl cistransferase, EC 2.5.1.-
   Isopentenyldiphosphate + Farnesyldiphosphate → PPi + H+ + trans,trans,cis-Geranylgeranyl diphosphate  (cytosol)
   Genes: 1582__SBML_DOT1SBML_DOT__peg_._942

Nitrogen metabolism
1. nitrite:NADP+ oxidoreductase, EC 1.7.1.2, 1.7.1.3
   H2O + NADP + Nitrite ⇌ NADPH + H+ + Nitrate  (cytosol)
   Genes: 1582__SBML_DOT1SBML_DOT__peg_._584

sophoraflavanone G biosynthesis
1. dimethylallyl-diphosphate:leachianone-G 2''-dimethylallyltransferase, EC 2.5.1.71
   DMAPP + Leachianone G ⇌ PPi + H+ + Sophoraflavanone G  (cytosol)
   Genes: 1582__SBML_DOT1SBML_DOT__peg_._2592

glycerol degradation V
1. Phosphoenolpyruvate:glycerone phosphotransferase, EC 2.7.1.121
   Phosphoenolpyruvate + Glycerone ⇌ Pyruvate + Glycerone-phosphate  (cytosol)
   Genes: 1582__SBML_DOT1SBML_DOT__peg_._1662 or 1582__SBML_DOT1SBML_DOT__peg_._1662 or 1582__SBML_DOT1SBML_DOT__peg_._1661 or 1582__SBML_DOT1SBML_DOT__peg_._1660

heterolactic fermentation
1. rxn11040, EC 1.1.1.343, 1.1.1.44
   NAD + 6-Phospho-D-gluconate ⇌ NADH + CO2 + D-Ribulose5-phosphate  (cytosol)
   Genes: 1582__SBML_DOT1SBML_DOT__peg_._1097 or 1582__SBML_DOT1SBML_DOT__peg_._80 or 1582__SBML_DOT1SBML_DOT__peg_._871

ATP biosynthesis
1. F(1)-ATPase, EC 3.6.3.14, 7.1.2.2
   ADP [cytosol] + Phosphate [cytosol] + 4 H+ [extracellular] ⇌ H2O [cytosol] + ATP [cytosol] + 3 H+ [cytosol]
   Genes: 1582__SBML_DOT1SBML_DOT__peg_._2362 and 1582__SBML_DOT1SBML_DOT__peg_._2363 and 1582__SBML_DOT1SBML_DOT__peg_._2364 and 1582__SBML_DOT1SBML_DOT__peg_._833 and 1582__SBML_DOT1SBML_DOT__peg_._834

D-Alanine metabolism
1. alanine racemase, EC 5.1.1.1
   L-Alanine ⇌ D-Alanine  (cytosol)
   Genes: (1582__SBML_DOT1SBML_DOT__peg_._1428 or 1582__SBML_DOT1SBML_DOT__peg_._2458) or 1582__SBML_DOT1SBML_DOT__peg_._874
2. D-AlanineD-Alanine ligase (ADP-forming), EC 6.3.2.4
   ATP + 2 D-Alanine → ADP + Phosphate + H+ + Ala-Ala  (cytosol)

Lipopolysaccharide biosynthesis
1. CTP:3-deoxy-D-manno-octulosonate cytidylyltransferase, EC 2.7.7.38
   CTP + KDO → PPi + H+ + CMP-KDO  (cytosol)
   Genes: 1582__SBML_DOT1SBML_DOT__peg_._943

superpathway of methylglyoxal degradation
1. D-lactate dehydrogenase, EC 1.1.-.-, 1.1.2.4, 1.1.5.-
   D-Lactate + Ubiquinone-8 → Pyruvate + Ubiquinol-8  (cytosol)
   Genes: 1582__SBML_DOT1SBML_DOT__peg_._1415 or 1582__SBML_DOT1SBML_DOT__peg_._2192

dibenzothiophene desulfurization
1. 2'-hydroxybiphenyl-2-sulfinate sulfohydrolase, EC 3.13.1.3
   H2O + 2'-Hydroxybiphenyl-2-sulfinate ⇌ Sulfite + 2-Biphenylol  (cytosol)
   Genes: 1582__SBML_DOT1SBML_DOT__peg_._1907 or 1582__SBML_DOT1SBML_DOT__peg_._2207 or 1582__SBML_DOT1SBML_DOT__peg_._296 or 1582__SBML_DOT1SBML_DOT__peg_._297

lactose degradation II
1. 3-Ketolactose galactohydrolase, EC 3.2.1.23
   H2O + 3-Ketolactose ⇌ beta-D-Glucose + 3-Keto-beta-D-galactose  (cytosol)
   Genes: 1582__SBML_DOT1SBML_DOT__peg_._1728

Carotenoid biosynthesis
1. violaxanthin-neoxanthin isomerase (epoxide-opening), EC 5.3.99.9
   Violaxanthin ⇌ Neoxanthin  (cytosol)
   Genes: 1582__SBML_DOT1SBML_DOT__peg_._2902 or 1582__SBML_DOT1SBML_DOT__peg_._928
2. violaxanthin-neoxanthin isomerase (epoxide-opening), EC 5.3.99.9
   9'-cis-Neoxanthin ⇌ 9-cis-Violaxanthin  (cytosol)
   Genes: 1582__SBML_DOT1SBML_DOT__peg_._2902 or 1582__SBML_DOT1SBML_DOT__peg_._928

Cyanoamino acid metabolism
1. (Z)-phenylacetaldehyde-oxime hydro-lyase, EC 4.99.1.7
   (Z)-Phenylacetaldehyde oxime ⇌ H2O + Benzyl cyanide  (cytosol)
   Genes: 1582__SBML_DOT1SBML_DOT__peg_._1428 or 1582__SBML_DOT1SBML_DOT__peg_._2458

ophiobolin F biosynthesis
1. geranylgeranyl-diphosphate:isopentenyl-diphosphate transtransferase, EC 2.5.1.81
   Isopentenyldiphosphate + Geranylgeranyl diphosphate → PPi + H+ + pendp  (cytosol)
   Genes: (1582__SBML_DOT1SBML_DOT__peg_._3124 or 1582__SBML_DOT1SBML_DOT__peg_._72) or 1582__SBML_DOT1SBML_DOT__peg_._71

Metabolism of xenobiotics by cytochrome P450
1. Trichloroethanol:NAD+ oxidoreductase, EC 1.1.1.1
   NADH + H+ + Chloral hydrate ⇌ H2O + NAD + Trichloroethanol  (cytosol)
   Genes: 1582__SBML_DOT1SBML_DOT__peg_._1312 or 1582__SBML_DOT1SBML_DOT__peg_._1840

Glycosphingolipid biosynthesis - ganglio series
1. CMP-N-acetylneuraminate:alpha-N-acetylneuraminyl-2,3-beta-D-galactoside alpha-2,8-N-acetylneuraminyltransferase, EC 2.4.99.8
   CMP-N-acetylneuraminate + GM3 ⇌ CMP + H+ + GD3  (cytosol)
   Genes: 1582__SBML_DOT1SBML_DOT__peg_._1361
2. D-Galactosyl-N-acetyl-D-galactosaminyl-(N-acetylneuraminyl)-D- galactosyl-D-glucosylceramide galactohydrolase, EC 3.2.1.23
   H2O + GM1 ⇌ Galactose + GM2  (cytosol)
   Genes: 1582__SBML_DOT1SBML_DOT__peg_._1728

Benzoate degradation
1. 4-Carboxymuconolactone carboxy-lyase, EC 4.1.1.44
   H+ + 4-Carboxymuconolactone → CO2 + 3-oxoadipate-enol-lactone  (cytosol)
   Genes: 1582__SBML_DOT1SBML_DOT__peg_._970 or 1582__SBML_DOT1SBML_DOT__peg_._971
2. 4-hydroxybenzoate,NADPH:oxygen oxidoreductase (1-hydroxylating, decarboxylating), EC 1.14.13.64
   H2O + NADP + CO2 + Quinol → NADPH + O2 + 2 H+ + 4-Hydroxybenzoate  (cytosol)

long-chain fatty acid activation
1. acyl-coenzyme A ligase, EC 6.2.1.3
   ATP + CoA + ocdca → PPi + AMP + H+ + strcoa  (cytosol)
   Genes: 1582__SBML_DOT1SBML_DOT__peg_._2976
2. acyl-coenzyme A ligase, EC 6.2.1.3
   ATP + CoA + Myristic acid → PPi + AMP + H+ + Myristoyl-CoA  (cytosol)
   Genes: 1582__SBML_DOT1SBML_DOT__peg_._2976

vicianin bioactivation
1. rxn02604, EC 3.2.1.119
   Mandelonitrile + Vicianose ⇌ H2O + (R)-Vicianin  (cytosol)
   Genes: 1582__SBML_DOT1SBML_DOT__peg_._1318

L-lysine biosynthesis V
1. rxn04658, EC 1.2.1.-
   NADPH + H+ + N2-Acetyl-L-aminoadipyl-delta-phosphate → NADP + Phosphate + N2-Acetyl-L-aminoadipate semialdehyde  (cytosol)
   Genes: 1582__SBML_DOT1SBML_DOT__peg_._354

superpathway of cytosolic glycolysis (plants), pyruvate dehydrogenase and TCA cycle
1. 2-Oxoglutarate dehydrogenase complex, EC 1.2.1.M9, 1.2.4.2, 1.8.1.4
   NAD + CoA + 2-Oxoglutarate ⇌ NADH + CO2 + Succinyl-CoA  (cytosol)
   Genes: 1582__SBML_DOT1SBML_DOT__peg_._1648

Drug metabolism - other enzymes
1. 5-fluorouridine monophosphate:diphosphate phospho-alpha-D-ribosyl-transferase, EC 2.4.2.10
   PRPP + 5-FU ⇌ PPi + 5-Fluorouridine monophosphate  (cytosol)
   Genes: 1582__SBML_DOT1SBML_DOT__peg_._151
2. 5'-deoxy-5-fluorocytidine aminohydrolase, EC 3.5.4.5
   H2O + H+ + 5'-Deoxy-5-fluorocytidine ⇌ NH3 + Doxifluridine  (cytosol)
   Genes: 1582__SBML_DOT1SBML_DOT__peg_._1364

C5-Branched dibasic acid metabolism
1. methyloxaloacetate carboxy-lyase (2-oxobutanoate-forming), EC 4.1.1.3
   CO2 + 2-Oxobutyrate ⇌ H+ + Methyloxaloacetate  (cytosol)
   Genes: 1582__SBML_DOT1SBML_DOT__peg_._776
2. (3S)-citramalyl-CoA hydro-lyase (itaconyl-CoA-forming), EC 4.2.1.56
   L-Citramalyl-CoA ⇌ H2O + Itaconyl-CoA  (cytosol)
   Genes: 1582__SBML_DOT1SBML_DOT__peg_._1930

Tyrosine metabolism
1. 4-Hydroxyphenylpyruvate:oxygen oxidoreductase (decarboxylating), EC 1.2.3.13
   O2 + 2 p-hydroxyphenylpyruvate ⇌ 2 CO2 + 2 4-Hydroxyphenylacetate  (cytosol)
   Genes: 1582__SBML_DOT1SBML_DOT__peg_._183 or 1582__SBML_DOT1SBML_DOT__peg_._714
2. 3,4-Dihydroxyphenylethyleneglycol:NAD+ oxidoreductase, EC 1.1.1.1
   NAD + 3,4-Dihydroxyphenylethyleneglycol ⇌ NADH + H+ + 3,4-Dihydroxymandelaldehyde  (cytosol)
   Genes: 1582__SBML_DOT1SBML_DOT__peg_._1312 or 1582__SBML_DOT1SBML_DOT__peg_._1840

sedoheptulose bisphosphate bypass
1. ATP:Sedoheptulose 7-phosphate 1-phosphotransferase, EC 2.7.1.11
   ATP + Sedoheptulose7-phosphate ⇌ ADP + H+ + Sedoheptulose 1,7-bisphosphate  (cytosol)
   Genes: 1582__SBML_DOT1SBML_DOT__peg_._2797 or 1582__SBML_DOT1SBML_DOT__peg_._517

pentose phosphate pathway (oxidative branch) I
1. D-glucose-6-phosphate:NADP+ 1-oxidoreductase, EC 1.1.1.363, 1.1.1.49
   NADP + D-glucose-6-phosphate ⇌ NADPH + H+ + 6-phospho-D-glucono-1-5-lactone  (cytosol)
   Genes: 1582__SBML_DOT1SBML_DOT__peg_._1310

2'-deoxymugineic acid phytosiderophore biosynthesis
1. S-adenosyl-L-methionine:S-adenosyl-L-methionine 3-amino-3-carboxypropyltransferase, EC 2.5.1.43
   3 S-Adenosyl-L-methionine ⇌ 4 H+ + 3 5-Methylthioadenosine + Nicotianamine  (cytosol)
   Genes: 1582__SBML_DOT1SBML_DOT__peg_._2111

superpathway of pentose and pentitol degradation
1. D-Arabinonate hydro-lyase, EC 4.2.1.5
   D-Arabinonate ⇌ H2O + 2-Dehydro-3-deoxy-D-xylonate  (cytosol)
   Genes: 1582__SBML_DOT1SBML_DOT__peg_._1665

enterobacterial common antigen biosynthesis
1. UDP-N-acetyl-D-glucosamine:undecaprenyl-phosphate N-acetyl-D-glucosamine phosphotransferase, EC 2.7.8.33
   UDP-N-acetylglucosamine + Undecaprenylphosphate → UMP + Undecaprenyl diphospho N-acetyl-glucosamine  (cytosol)

superpathway of chorismate metabolism
1. 1,4-dihydroxy-2-naphthoate octaprenyltransferase, EC 2.5.1.74
   1-4-Dihydroxy-2-naphthoate + Farnesylfarnesylgeraniol → CO2 + PPi + 2-Demethylmenaquinol 8  (cytosol)
2. S-adenosylmethione:2-demthylmenaquinole methyltransferase (menaquinone 8), EC 2.1.1.163
   S-Adenosyl-L-methionine + 2-Demethylmenaquinol 8 → S-Adenosyl-homocysteine + H+ + Menaquinol 8  (cytosol)

poly(ribitol phosphate) wall teichoic acid biosynthesis I (B. subtilis)
1. UDP-N-acetyl-D-mannosamine:N-acetyl-beta-D-glucosaminyldiphosphoundecaprenol beta-1,4-N-acetylmannosaminyltransferase, EC 2.4.1.187
   UDP-N-acetyl-D-mannosamine + Undecaprenyl diphospho N-acetyl-glucosamine → UDP + N-Acetyl-beta-D-mannosaminyl-1,4-N-acetyl-D- glucosaminyldiphosphoundecaprenol  (cytosol)